Fucose and Rhamnose Degradation (PW416387)

Organism: Bacteroides pyogenes DSM 20611 = JCM 6294
Category: Metabolic
Propagated by homology from PW000826

Summary:
In E. coli, L-fucose and L-rhamnose are metabolized through parallel pathways. The pathways converge after their corresponding aldolase reactions yielding the same products: lactaldehye. Proton symporter can facilitate the import of alpha-L-rhamnopyranose, methylpentose and beta-L-rhamnopyranose into cell for further metabolism, which allow E.coli to grow with carbon and energy. For alpha-L-rhamnopyranose, it is isomerized by a l-rhamnose mutarotase resulting in a beta-L-rhamnopyranose which is then isomerized into a keto-L-rhamnulose by a l-rhamnose isomerase. The keto-L-rhamnulose spontaneously changes into a L-rhamnulofuranose which is phosphorylated by a rhamnulokinase resulting in a L-rhamnulose 1-phosphate. This compound reacts with a rhamnulose-1-phosphate aldolase resulting in a dihydroxyacetone phosphate and a lactaldehyde. For beta-L-rhamnopyranose, it is isomerized by a L-fucose mutarotase resulting in a alpha-L-fucopyranose. This compound is then isomerized by an L-fucose isomerase resulting in a L-fuculose which in turn gets phosphorylated into an L-fuculose 1-phosphate through an L-fuculokinase. The compound L-fuculose 1-phosphate reacts with an L-fuculose phosphate aldolase through a dihydroxyacetone phosphate and a lactaldehyde. Two pathways can both be used for degrading L-lactaldehyde, which the aerobic pathway facilitates the conversion from L-lactic acid to pyruvic acid via L-lactate dehydrogenase, and the anaerobic pathway facilitates conversion from lactaldehyde to propane-1,2-diol via lactaldehyde reductase. Under aerobic conditions, L-lactaldehyde is oxidized in two steps to pyruvate, thereby channeling all the carbons from fucose or rhamnose into central metabolic pathways. Under anaerobic conditions, L-lactaldehyde is reduced to L-1,2-propanediol, which is secreted into the environment.